Alanine, aspartate and glutamate metabolism in Gardnerella vaginalis
Subsystem of 2702.454 (emmamglass/bacterialvaginosis_interactions), a genome-scale metabolic model of Gardnerella vaginalis. It holds 10 reactions and 14 genes.
The model file names no subsystems; reactions are grouped by the subsystem or pathway that their identifiers have in BiGG, VMH, KEGG or MetaCyc, so a group may be only a fragment of its pathway.
Identifiers like gvg:HMPREF0421_20588 are KEGG genes, often of other species, which seem to stand in for this genome's matching genes.

1. ARGSS, EC 6.3.4.5
   Citrulline + ATP + L-Aspartate => PPi + AMP + 2 H+ + L-Argininosuccinate  (cytosol)
   Genes: gvg:HMPREF0421_20588

2. 2-(Nomega-L-arginino)succinate arginine-lyase (fumarate-forming), EC 4.3.2.1
   L-Argininosuccinate <=> L-Arginine + Fumarate  (cytosol)
   Genes: gvg:HMPREF0421_20589

3. GOGAT, EC 1.4.1.13
   NADP + 2 L-Glutamate <=> 2-Oxoglutarate + NADPH + L-Glutamine + H+  (cytosol)
   Genes: pho:PH0876 or dps:DP0632

4. Glutamate Dehydrogenase 2, EC 1.4.1.3, 1.4.1.4
   H2O + NADP + L-Glutamate <=> NADPH + NH3 + 2-Oxoglutarate + H+  (cytosol)
   Genes: pho:PH0876 or dps:DP0632

5. 2-oxoglutarate-glutamate aminotransferase, EC 2.6.1.1
   L-Aspartate + 2-Oxoglutarate <=> Oxaloacetate + L-Glutamate  (cytosol)
   Genes: gvh:HMPREF9231_1230

6. ALT, EC 2.6.1.2
   2-Oxoglutarate + L-Alanine <=> Pyruvate + L-Glutamate  (cytosol)
   Genes: gvg:HMPREF0421_20798 or gvh:HMPREF9231_0108

7. Glutamate-Ammonia Ligase, EC 6.3.1.2
   ATP + NH3 + L-Glutamate => ADP + Phosphate + L-Glutamine + H+  (cytosol)
   Genes: gvg:HMPREF0421_20521 or gvg:HMPREF0421_20432

8. GLUN, EC 3.5.1.2, 3.5.1.38, 6.3.5.4
   H2O + L-Glutamine => NH3 + L-Glutamate  (cytosol)
   Genes: haxi:HAALTHF_04080n or gvg:HMPREF0421_20758 or gvg:HMPREF0421_20757

9. Glucosamine--Fructose-6-Phosphate Aminotransferase (Isomerizing), EC 2.6.1.16
   L-Glutamine + D-fructose-6-phosphate <=> L-Glutamate + D-Glucosamine phosphate  (cytosol)
   Genes: gvg:HMPREF0421_20924

10. AS, EC 6.3.5.4
   H2O + ATP + L-Aspartate + L-Glutamine => L-Asparagine + PPi + AMP + L-Glutamate + 2 H+  (cytosol)
   Genes: mer:MMINT_07720

Genes: pho:PH0876, dps:DP0632, gvh:HMPREF9231_1230, gvg:HMPREF0421_20798, gvh:HMPREF9231_0108, haxi:HAALTHF_04080n, gvg:HMPREF0421_20758, gvg:HMPREF0421_20757, gvg:HMPREF0421_20589, gvg:HMPREF0421_20588, gvg:HMPREF0421_20521, gvg:HMPREF0421_20432, mer:MMINT_07720, gvg:HMPREF0421_20924